One subsystem of AGORA2 Escherichia coli KTE235, a genome-scale metabolic model of Escherichia coli KTE235, version 2.01: 15 reactions and 22 genes.

1. 4-amino-5-hydroxymethyl-2-methylpyrimidine synthetase
   5-amino-1-(5-phospho-D-ribosyl)imidazole + H2O -> 4-Amino-5-hydroxymethyl-2-methylpyrimidine + glycolaldehyde + 0.5 O2 + phosphate  (cytosol)
   Genes: A195_RS05115
   MetaNetX MNXR80464

2. hydroxymethylpyrimidine kinase (ATP), EC 2.7.1.49
   4-Amino-5-hydroxymethyl-2-methylpyrimidine + ATP -> 4-Amino-2-methyl-5-phosphomethylpyrimidine + ADP + H+  (cytosol)
   Genes: A195_RS15400
   MetaNetX MNXR2985

3. phosphomethylpyrimidine kinase, EC 2.7.4.7
   4-Amino-2-methyl-5-phosphomethylpyrimidine + ATP -> 2-Methyl-4-amino-5-hydroxymethylpyrimidine diphosphate + ADP  (cytosol)
   Genes: 1181779.3.1954_18.peg
   MetaNetX MNXR69768

4. thiamine-phosphate diphosphorylase, EC 2.5.1.3
   2-Methyl-4-amino-5-hydroxymethylpyrimidine diphosphate + 4-Methyl-5-(2-phosphoethyl)-thiazole + H+ -> Diphosphate + Thiamin monophosphate  (cytosol)
   Genes: A195_RS05120
   MetaNetX MNXR55960

5. Thiamin Phosphatase, EC 3.1.3.1, 3.1.3.100, 3.1.3.2
   H2O + Thiamin monophosphate -> phosphate + Thiamin  (cytosol)
   Genes: WP_001309561.1
   KEGG R02135; MetaNetX MNXR104823

6. thiamine kinase, EC 2.7.1.89
   ATP + Thiamin -> ADP + H+ + Thiamin monophosphate  (cytosol)
   Genes: A195_RS20920 or WP_001116587.1

7. thiamine-phosphate kinase, EC 2.7.4.16
   ATP + Thiamin monophosphate -> ADP + Thiamine diphosphate  (cytosol)
   Genes: WP_000742099.1 or A195_RS00740

8. Thiamine-phosphate diphosphorylase
   2-Methyl-4-amino-5-hydroxymethylpyrimidine diphosphate + 4-Methyl-5-[2-(phosphonooxy)ethyl]-1,3-thiazole-2-carboxylate + 2 H+ <-> CO2 + Diphosphate + Thiamin monophosphate  (cytosol)
   Genes: 1181779.3.4114_5.peg

9. thiaminase, EC 3.5.99.2
   H2O + Thiamin -> 4-Amino-5-hydroxymethyl-2-methylpyrimidine + 4-Methyl-5-(2-hydroxyethyl)-thiazole + H+  (cytosol)
   Genes: WP_001237072.1 or A195_RS23240
   MetaNetX MNXR5106

10. hydroxyethylthiazole kinase, EC 2.7.1.50
   4-Methyl-5-(2-hydroxyethyl)-thiazole + ATP -> 4-Methyl-5-(2-phosphoethyl)-thiazole + ADP + H+  (cytosol)
   Genes: A195_RS15395 or WP_001195596.1
   MetaNetX MNXR2946

11. 4-amino-2-methyl-5-phosphomethylpyrimidine synthetase
   5-amino-1-(5-phospho-D-ribosyl)imidazole + H2O + NAD+ -> 4-Amino-2-methyl-5-phosphomethylpyrimidine + 2 Formate + 3 H+ + NADH  (cytosol)
   MetaNetX MNXR68362

12. 4-amino-2-methyl-5-phosphomethylpyrimidine synthetase
   5-amino-1-(5-phospho-D-ribosyl)imidazole + S-Adenosyl-L-methionine -> 4-Amino-2-methyl-5-phosphomethylpyrimidine + carbon monoxide + 5-Deoxyadenosine + Formate + 2 H+ + L-methionine  (cytosol)
   Genes: 1181779.3.4115_16.peg

13. tRNA uracil 4-sulfurtransferase
   Adenylyl-[ThiS protein] + S-sulfanylcysteine-[IscS protein] + NADPH <-> AMP + HS-[IscS protein] + NADP+ + Thiocarboxy-[ThiS protein]  (cytosol)
   Genes: 1181779.3.5064_15.peg

14. Thiazole synthase
   1-deoxy-D-xylulose 5-phosphate + Iminoglycine + Thiocarboxy-[ThiS protein] <-> 2-[(2R,5Z)-2-Carboxy-4-methylthiazol-5(2H)-ylidene]ethyl phosphate + 2 H2O + H+ + [ThiS protein]  (cytosol)
   Genes: 1181779.3.4111.peg

15. thiazole phosphate synthesis
   ATP + L-cysteine + 1-deoxy-D-xylulose 5-phosphate + L-tyrosine -> 4-Hydroxy-benzyl alcohol + 4-Methyl-5-(2-phosphoethyl)-thiazole + L-alanine + AMP + CO2 + H2O + H+ + Diphosphate  (cytosol)
   Genes: A195_RS05135 and unknown gene and A195_RS05125 and unknown gene and (WP_001166230.1 or A195_RS05130) and WP_000144587.1
   MetaNetX MNXR69971

Genes: A195_RS05115, 1181779.3.4115_16.peg, 1181779.3.4111.peg, A195_RS15395, WP_001195596.1, A195_RS15400, 1181779.3.1954_18.peg, 1181779.3.5064_15.peg, WP_001309561.1, A195_RS05135, A195_RS05125, WP_001166230.1, A195_RS05130, WP_000144587.1, A195_RS20920, WP_001116587.1, WP_001237072.1, A195_RS23240, WP_000742099.1, A195_RS00740, A195_RS05120, 1181779.3.4114_5.peg

Subsystem: Thiamine metabolism